Histidine metabolism in Alloprevotella tannerae ATCC 51259
Subsystem of 626522.3 (emmamglass/bacterialvaginosis_interactions), a genome-scale metabolic model of Alloprevotella tannerae ATCC 51259. It holds 5 reactions and 6 genes.
The model file names no subsystems; reactions are grouped by the subsystem or pathway that their identifiers have in BiGG, VMH, KEGG or MetaCyc, so a group may be only a fragment of its pathway.
The model names genes by KEGG entries, such as pmz:HMPREF0659_A6722. These are probably homologs, not this organism's own genes.

1. 4,5-Dihydro-4-oxo-5-imidazolepropanoate hydro-lyase (rxn02085_c), EC 4.2.1.49
   4-Imidazolone-5-propanoate <-> Urocanate + H2O  (cytosol)
   Genes: pmz:HMPREF0659_A6722

2. 5-Formiminotetrahydrofolate:L-glutamate N-formiminotransferase (rxn01641_c), EC 2.1.2.5
   5-Formiminotetrahydrofolate + L-Glutamate <-> N-Formimino-L-glutamate + Tetrahydrofolate  (cytosol)
   Genes: pit:PIN17_A1822

3. 5-Amino-2-oxopentanoate:2-oxoglutarate aminotransferase (rxn38148_c), EC 2.6.1.9
   imidazole acetol-phosphate + L-Glutamate <-> L-histidinol-phosphate + 2-Oxoglutarate  (cytosol)
   Genes: bcae:A4V03_19245 or bsa:Bacsa_1547

4. L-Histidine Ammonia-Lyase (Urocanate-Forming) (rxn00867_c), EC 4.3.1.3
   L-Histidine -> Urocanate + NH3  (cytosol)
   Genes: pit:PIN17_A1824

5. 4-imidazolone-5-propanoate amidohydrolase (rxn01642_c), EC 3.5.2.7
   H2O + 4-Imidazolone-5-propanoate -> N-Formimino-L-glutamate  (cytosol)
   Genes: pmz:HMPREF0659_A6720

Genes: pmz:HMPREF0659_A6722, pit:PIN17_A1822, bcae:A4V03_19245, bsa:Bacsa_1547, pit:PIN17_A1824, pmz:HMPREF0659_A6720